Citrate cycle (TCA cycle) in Thermoanaerobacterium xylanolyticum (strain ATCC 49914 / DSM 7097 / LX-11)
Subsystem of Path2Models BMID000000141681, a genome-scale metabolic model of Thermoanaerobacterium xylanolyticum (strain ATCC 49914 / DSM 7097 / LX-11). It holds 19 reactions and 26 genes.
The model assigns no subsystems; reactions are grouped by the KEGG pathway of their KEGG reaction, so a group may be only a fragment of its pathway. Arrows are two-way because the pipeline did not curate directions.

- H(+) + oxalatosuccinate(3-) <-> CO(2) + 2-oxoglutarate in the intracellular. oxalosuccinate carboxy-lyase (2-oxoglutarate-forming) (EC 1.1.1.41, 1.1.1.42, 4.1.1.-), encoded by Thexy_1944.
- 2 H(+) + CO(2) + 2 reduced ferredoxin + succinyl-CoA(5-) <-> CoA + 2 oxidized ferredoxin + 2-oxoglutarate in the intracellular. 2-oxoglutarate:ferredoxin oxidoreductase (decarboxylating) (EC 1.2.7.3), encoded by Thexy_0387 or Thexy_0388 or Thexy_0390 or Thexy_1615 or Thexy_1616 or Thexy_1617 or Thexy_1618 or Thexy_1629 or Thexy_1630 or Thexy_1631 or Thexy_1632 or Thexy_2267 or Thexy_2268 or Thexy_0914.
- NAD(+) + isocitrate(3-) <-> NADH(2-) + CO(2) + 2-oxoglutarate in the intracellular. Isocitrate:NAD+ oxidoreductase (decarboxylating) (EC 1.1.1.286, 1.1.1.41), encoded by Thexy_1944.
- 2 H(+) + 2-oxoglutarate + Thiamine diphosphate <-> CO(2) + 3-Carboxy-1-hydroxypropyl-ThPP in the intracellular. R00621 (EC 1.2.4.2), encoded by Thexy_0387 or Thexy_0388 or Thexy_0390 or Thexy_0914 or Thexy_1615 or Thexy_1616 or Thexy_1617 or Thexy_1618 or Thexy_1629 or Thexy_1630 or Thexy_1631 or Thexy_1632 or Thexy_2267 or Thexy_2268.
- [Dihydrolipoyllysine-residue succinyltransferase] S-succinyldihydrolipoyllysine + Thiamine diphosphate <-> 3-Carboxy-1-hydroxypropyl-ThPP + Enzyme N6-(lipoyl)lysine in the intracellular. R03316 (EC 1.2.4.2), encoded by Thexy_0387 or Thexy_0388 or Thexy_0390 or Thexy_0914 or Thexy_1615 or Thexy_1616 or Thexy_1617 or Thexy_1618 or Thexy_1629 or Thexy_1630 or Thexy_1631 or Thexy_1632 or Thexy_2267 or Thexy_2268.
- H(+) + NADH(2-) + Enzyme N6-(lipoyl)lysine <-> dihydrolipoylprotein + NAD(+) in the intracellular. enzyme N6-(dihydrolipoyl)lysine:NAD+ oxidoreductase (EC 1.8.1.4), encoded by Thexy_0914 or Thexy_0387 or Thexy_0388 or Thexy_0390 or Thexy_1615 or Thexy_1616 or Thexy_1617 or Thexy_1618 or Thexy_1629 or Thexy_1630 or Thexy_1631 or Thexy_1632 or Thexy_2267 or Thexy_2268.
- dihydrolipoylprotein + succinyl-CoA(5-) <-> CoA + [Dihydrolipoyllysine-residue succinyltransferase] S-succinyldihydrolipoyllysine in the intracellular. succinyl-CoA:enzyme N6-(dihydrolipoyl)lysine S-succinyltransferase (EC 2.3.1.61), encoded by Thexy_0387 or Thexy_0388 or Thexy_0390 or Thexy_0914 or Thexy_1615 or Thexy_1616 or Thexy_1617 or Thexy_1618 or Thexy_1629 or Thexy_1630 or Thexy_1631 or Thexy_1632 or Thexy_2267 or Thexy_2268.
- dihydrolipoylprotein + acetyl-CoA(4-) <-> CoA + [Dihydrolipoyllysine-residue acetyltransferase] S-acetyldihydrolipoyllysine in the intracellular. acetyl-CoA:enzyme N6-(dihydrolipoyl)lysine S-acetyltransferase (EC 2.3.1.12), encoded by Thexy_0914.
- H(+) + [Dihydrolipoyllysine-residue acetyltransferase] S-acetyldihydrolipoyllysine + Thiamine diphosphate <-> 2-Hydroxyethyl-ThPP + Enzyme N6-(lipoyl)lysine in the intracellular. R03270 (EC 1.2.4.1), encoded by Thexy_0914.
- H(+) + H(+) + pyruvate + Thiamine diphosphate <-> CO(2) + 2-Hydroxyethyl-ThPP in the intracellular. pyruvate:thiamin diphosphate acetaldehydetransferase (decarboxylating) (EC 1.2.4.1, 2.2.1.6, 4.1.1.1), encoded by Thexy_0012 or Thexy_0019 or Thexy_0914.
- CO(2) + ADP + phosphoenolpyruvate <-> ATP + oxaloacetate in the intracellular. ATP:oxaloacetate carboxy-lyase (transphosphorylating;phosphoenolpyruvate-forming) (EC 4.1.1.49), encoded by Thexy_0847.
- H(+) + oxaloacetate + GTP <-> CO(2) + GDP(2-) + phosphoenolpyruvate in the intracellular. GTP:oxaloacetate carboxy-lyase (adding GTP;phosphoenolpyruvate-forming) (EC 4.1.1.32), encoded by Thexy_0847.
- H(+) + CO(2) + reduced ferredoxin + acetyl-CoA(4-) <-> CoA + oxidized ferredoxin + pyruvate in the intracellular. pyruvate:ferredoxin 2-oxidoreductase (CoA-acetylating) (EC 1.2.7.-, 1.2.7.1), encoded by Thexy_0062 or Thexy_0914 or Thexy_0241 or Thexy_1943.
- pyruvate + ATP + bicarbonate <-> H(+) + oxaloacetate + ADP + phosphate in the intracellular. Pyruvate:carbon-dioxide ligase (ADP-forming) (EC 6.4.1.1), encoded by Thexy_1228 or Thexy_1619.
- H(+) + CO(2) + phosphoenolpyruvate + IDP <-> ITP(3-) + oxaloacetate in the intracellular. ITP:oxaloacetate carboxy-lyase (adding ITP; phosphoenolpyruvate-forming) (EC 4.1.1.32, 4.1.1.49), encoded by Thexy_0847.
- H(+) + oxalatosuccinate(3-) + NADPH <-> NADP(+) + isocitrate(3-) in the intracellular. Isocitrate:NADP+ oxidoreductase (EC 1.1.1.42), encoded by Thexy_1944.
- H2O + cis-aconitate(3-) <-> isocitrate(3-) in the intracellular. isocitrate hydro-lyase (cis-aconitate-forming) (EC 4.2.1.3), encoded by Thexy_1925.
- H2O + fumarate(2-) <-> (S)-malate in the intracellular. (S)-malate hydro-lyase (fumarate-forming) (EC 4.2.1.2), encoded by Thexy_0066 or Thexy_0067.
- H2O + cis-aconitate(3-) <-> citrate in the intracellular. citrate hydro-lyase (cis-aconitate-forming) (EC 4.2.1.3, 4.2.1.4), encoded by Thexy_1925.